# Taurine and hypotaurine metabolism - Corynebacterium pseudotuberculosis FRC41
KEGG pathway cpu00430
Organism: Corynebacterium pseudotuberculosis FRC41 (Prokaryotes > Bacteria > Actinomycetota > Corynebacterium)
Projected from a reference pathway through KEGG orthologs, so not all of it need apply to this organism.
Class: Metabolism > Metabolism of other amino acids

Phosphate acetyltransferase-acetate kinase pathway, acetyl-CoA => acetate (module M00579, complete in this genome)
1. Acetyl-CoA <=> Acetyl phosphate. Acetyl-CoA + Orthophosphate <=> CoA + Acetyl phosphate (R00230, EC 2.3.1.8). Catalysed by phosphate acetyltransferase: CPFRC_09280.
2. Acetyl phosphate <=> Acetate. ATP + Acetate <=> ADP + Acetyl phosphate (R00315, EC 2.7.2.1). Catalysed by acetate kinase: CPFRC_09275.

Further reactions
L-Alanine <=> Pyruvate. L-Alanine + NAD+ + H2O <=> Pyruvate + Ammonia + NADH + H+ (R00396, EC 1.4.1.1). Catalysed by alanine dehydrogenase: ald (CPFRC_06760).

Modules complete in this genome
Phosphate acetyltransferase-acetate kinase pathway, acetyl-CoA => acetate (M00579)
